MEintmetabat2297Balanced (celawson87/reverseEcology): TCA Cycle
Organism: an organism or community that the file does not name
6 reactions and 5 genes.

- Citrate <-> Isocitrate in the cytoplasm. citrate hydro-lyase (EC 4.2.1.3), encoded by unknown genes and kb|g.236106.CDS.262.
- NADP + Isocitrate <-> H+ + Oxalosuccinate + NADPH in the cytoplasm. Isocitrate:NADP+ oxidoreductase (decarboxylating) (EC 1.1.1.42), encoded by kb|g.236106.CDS.1310 or kb|g.236106.CDS.831.
- H+ + Oxalosuccinate -> CO2 + 2-Oxoglutarate in the cytoplasm. Oxalosuccinate:NADP+ oxidoreductase (decarboxylating) (EC 1.1.1.42), encoded by kb|g.236106.CDS.1310 or kb|g.236106.CDS.831.
- L-Malate <-> Fumarate + H2O in the cytoplasm. (S)-Malate hydro-lyase (EC 4.2.1.2), encoded by kb|g.236106.CDS.88.
- Citrate <-> H2O + cis-Aconitate in the cytoplasm. citrate hydro-lyase (EC 4.2.1.3, 4.2.1.4), encoded by unknown gene and kb|g.236106.CDS.262.
- Dihydrolipoamide + Succinyl-CoA <-> CoA + S-Succinyldihydrolipoamide in the cytoplasm. succinyl-CoA:enzyme N6-(dihydrolipoyl)lysine S-succinyltransferase (EC 2.3.1.61), encoded by kb|g.236106.CDS.702.

Genes: kb|g.236106.CDS.1310, kb|g.236106.CDS.831, kb|g.236106.CDS.262, kb|g.236106.CDS.88, kb|g.236106.CDS.702